One subsystem of AGORA2 Propionibacterium avidum 44067, a genome-scale metabolic model of Propionibacterium avidum 44067, version 2.01: 15 reactions and 40 genes.
Reactions are grouped by the subsystem they have in other AGORA2 strains.

reaction | equation | compartment | EC | gene rule | PMID
ATP synthase (four protons for one ATP) | ADP [cytoplasm] + 4 proton [extracellular] + hydrogenphosphate [cytoplasm] → ATP [cytoplasm] + Water [cytoplasm] + 3 proton [cytoplasm] | several | 3.6.3.14 | 1170318.3.peg.973 and 1170318.3.peg.974 and 1170318.3.peg.975 and 1170318.3.peg.976 and 1170318.3.peg.977 and 1170318.3.peg.978 and 1170318.3.peg.979 and 1170318.3.peg.980 | -
cytochrome-c oxidase (2 protons) | 2 Ferrocytochrome C + 2 proton + 0.5 O2 → 2 Ferricytochrome c + Water | cytoplasm | 1.9.3.1 | g.30858.CDS.1560 or g.30858.CDS.1925 or g.30858.CDS.1053 | -
cytochrome-c oxidase (H+/e- = 2) | 2 Ferrocytochrome C [cytoplasm] + 6 proton [cytoplasm] + 0.5 O2 [cytoplasm] → 2 Ferricytochrome c [cytoplasm] + Water [cytoplasm] + 4 proton [extracellular] | several | 1.9.3.1 | unknown gene and g.30858.CDS.1053 and g.30858.CDS.1925 and g.30858.CDS.1560 | -
cytochrome oxidase bd (ubiquinol-8: 2 protons) | 2 proton [cytoplasm] + 0.5 O2 [cytoplasm] + Ubiquinol-8 [cytoplasm] → Water [cytoplasm] + 2 proton [extracellular] + Ubiquinone-8 [cytoplasm] | several | 1.10.3.14 | 1170318.3.2003_17.peg or 1170318.3.2004_19.peg | -
Fe2 NAD oxidoreductase | 2 Fe2+ + proton + Nicotinamide adenine dinucleotide ⇌ 2 Fe3+ + Nicotinamide adenine dinucleotide - reduced | cytoplasm | - | g.30858.CDS.634 | -
flavin reductase (NAD) | proton + Nicotinamide adenine dinucleotide - reduced + Riboflavin → Nicotinamide adenine dinucleotide + Reduced riboflavin | cytoplasm | 1.5.1.36, 1.5.1.41 | g.30858.CDS.793 | -
hydrogenase (ubiquinone-8: 2 protons) | Hydrogen [cytoplasm] + 2 proton [cytoplasm] + Ubiquinone-8 [cytoplasm] → 2 proton [extracellular] + Ubiquinol-8 [cytoplasm] | several | 1.12.99.6 | unknown genes and g.30858.CDS.2044 and unknown genes | -
NADH dehydrogenase (ubiquinone-8 ) | proton + Nicotinamide adenine dinucleotide - reduced + Ubiquinone-8 → Nicotinamide adenine dinucleotide + Ubiquinol-8 | cytoplasm | 1.6.5.3 | g.30858.CDS.2287 | -
NADH dehydrogenase (ubiquinone-8 & 3.5 protons) | 4.5 proton [cytoplasm] + Nicotinamide adenine dinucleotide - reduced [cytoplasm] + Ubiquinone-8 [cytoplasm] → 3.5 proton [extracellular] + Nicotinamide adenine dinucleotide [cytoplasm] + Ubiquinol-8 [cytoplasm] | several | 1.6.5.3 | (g.30858.CDS.744 or g.30858.CDS.288) and g.30858.CDS.898 and g.30858.CDS.284 and g.30858.CDS.528 and g.30858.CDS.187 and g.30858.CDS.313 and (g.30858.CDS.1081 or g.30858.CDS.52) and g.30858.CDS.211 and (g.30858.CDS.547 or g.30858.CDS.75) and (g.30858.CDS.379 or g.30858.CDS.557) and g.30858.CDS.922 and g.30858.CDS.936 and g.30858.CDS.281 and g.30858.CDS.267 | -
NADH dehydrogenase (demethylmenaquinone-8 & 0 protons) | 2-Demethylmenaquinone 8 + proton + Nicotinamide adenine dinucleotide - reduced → 2-Demethylmenaquinol 8 + Nicotinamide adenine dinucleotide | cytoplasm | 1.6.5.3 | g.30858.CDS.2287 | -
NO-forming nitrite reductase, copper containing (Ubiquinol) | 2 proton [extracellular] + 2 Nitrite [extracellular] + Ubiquinol-8 [cytoplasm] → 2 Water [extracellular] + 2 Nitric oxide [extracellular] + Ubiquinone-8 [cytoplasm] | several | 1.7.2.1 | 1170318.3.peg.2079 | -
Cytochrome oxidase, proton pump (Menaquinol) | 4 proton [cytoplasm] + Menaquinol 8 [cytoplasm] + 0.5 O2 [cytoplasm] → Water [cytoplasm] + 4 proton [extracellular] + Menaquinone 8 [cytoplasm] | several | 1.10.3.12 | 1170318.3.1485_7.peg or 1170318.3.1493_8.peg or 1170318.3.1494_6.peg or 1170318.3.1495_5.peg | -
NADH dehydrogenase (menaquinone-8 & 0 protons) | proton + Menaquinone 8 + Nicotinamide adenine dinucleotide - reduced → Menaquinol 8 + Nicotinamide adenine dinucleotide | cytoplasm | 1.6.5.3 | g.30858.CDS.2287 | -
cytochrome oxidase bd (menaquinol-8: 2 protons) | 2 proton [cytoplasm] + Menaquinol 8 [cytoplasm] + 0.5 O2 [cytoplasm] → Water [cytoplasm] + 2 proton [extracellular] + Menaquinone 8 [cytoplasm] | several | 1.10.3.12 | 1170318.3.2003_17.peg or 1170318.3.2004_19.peg | -
NO-forming nitrite reductase, copper containing (Menaquinol) | 2 proton [extracellular] + Menaquinol 8 [cytoplasm] + 2 Nitrite [extracellular] → 2 Water [extracellular] + Menaquinone 8 [cytoplasm] + 2 Nitric oxide [extracellular] | several | 1.7.2.1 | 1170318.3.peg.2079 | -

Subsystem: Respiration